Path2Models BMID000000142346: Reactions with no subsystem
Organism: Alteromonas macleodii ATCC 27126
21 reactions and 38 genes.

reaction | equation | compartment | EC | gene rule | PMID
MNXR56677_i: succinate:acceptor oxidoreductase | AH2 + fumarate(2-) ⇌ succinate(2-) + an oxidized electron acceptor | intracellular | 1.3.99.1 | MASE_09085 or MASE_09090 or MASE_09095 or MASE_09100 | -
MNXR15807_i: O3-acetyl-L-serine:thiosulfate 2-amino-2-carboxyethyltransferase (reducing, L-cysteine-forming) | H(+) + thioredoxin + trioxidosulfanidosulfate(1-) + O-acetyl-L-serine zwitterion ⇌ thioredoxin disulfide + acetate + L-cysteine zwitterion + HSO(3)(-) | intracellular | 2.5.1.47, 2.5.1.49, 4.2.99.8 | MASE_05395 or MASE_10335 or MASE_10475 | -
MNXR1171_i: citrate oxaloacetate-lyase (forming acetate from the pro-S carboxymethyl group of citrate) | citrate ⇌ acetate + oxaloacetate | intracellular | 4.1.3.6 | MASE_09080 | -
MNXR15891_i: R05062 | prop-2-ynal + pyrroloquinoline quinol(3-) ⇌ prop-2-yn-1-ol + pyrroloquinoline quinone | intracellular | 1.1.2.8, 1.1.99.8 | MASE_05380 or MASE_15465 | -
MNXR4427_i: methanol:hydrogen-peroxide oxidoreductase | 2 H2O + formaldehyde ⇌ methanol + hydrogen peroxide | intracellular | 1.11.1.21, 1.11.1.6, 1.11.1.7 | MASE_01760 or MASE_11435 or MASE_16450 or MASE_09280 or MASE_15695 | -
MNXR14767_i: Cystathionine L-homocysteine-lyase (deaminating) | H2O + cystathionine ⇌ homocysteine zwitterion + NH4(+) + pyruvate | intracellular | 4.4.1.8 | MASE_15035 | -
MNXR56370_i: 2-Acetolactate pyruvate-lyase (carboxylating) | pyruvate + 2-Hydroxyethyl-ThPP ⇌ H(+) + 2-acetyllactate + Thiamine diphosphate | intracellular | 2.2.1.6 | MASE_01975 or MASE_01980 or MASE_17765 | -
MNXR4132_i: pyruvate:NAD+ 2-oxidoreductase (CoA-acetylating) | CoA + pyruvate + NAD(+) ⇌ NADH(2-) + CO(2) + acetyl-CoA(4-) | intracellular | 1.2.1.-, 1.2.1.51, 1.2.4.1, 1.8.1.4, 2.3.1.12 | MASE_14015 or MASE_14020 or MASE_14025 | -
MNXR48676_i: Acetyl-CoA:carbon-dioxide ligase (ADP-forming) | acetyl-CoA(4-) + Carboxybiotin-carboxyl-carrier protein ⇌ malonyl-CoA(5-) + Holo-[carboxylase] | intracellular | 6.4.1.2 | MASE_04515 or MASE_11670 or MASE_18770 or MASE_18775 | -
MNXR48675_i: biotin-carboxyl-carrier-protein:carbon-dioxide ligase (ADP-forming) | ATP + bicarbonate + Holo-[carboxylase] ⇌ Carboxybiotin-carboxyl-carrier protein + ADP + phosphate | intracellular | 6.3.4.14 | MASE_18775 or MASE_04515 or MASE_11670 or MASE_18770 | -
MNXR48459_i: 3-methyl-2-oxobutanoate:[dihydrolipoyllysine-residue (2-methylpropanoyl)transferase] lipoyllysine 2-oxidoreductase (decarboxylating, acceptor-2-methylpropanoylating) | H(+) + 3-methyl-2-oxobutanoate + Enzyme N6-(lipoyl)lysine ⇌ CO(2) + [Dihydrolipoyllysine-residue (2-methylpropanoyl)transferase] S-(2-methylpropanoyl)dihydrolipoyllysine | intracellular | 1.2.4.4 | MASE_09530 or MASE_09535 | -
MNXR48658_i: (S)-3-Methyl-2-oxopentanoate:[dihydrolipoyllysine-residue (2-methylpropanoyl)transferase] lipoyllysine 2-oxidoreductase (decarboxylating, acceptor-2-methylpropanoylating) | H(+) + (S)-3-methyl-2-oxovalerate + Enzyme N6-(lipoyl)lysine ⇌ CO(2) + [Dihydrolipoyllysine-residue (2-methylpropanoyl)transferase] S-(2-methylbutanoyl)dihydrolipoyllysine | intracellular | 1.2.4.4 | MASE_09530 or MASE_09535 | -
MNXR48460_i: 4-methyl-2-oxopentanoate:[dihydrolipoyllysine-residue (2-methylpropanoyl)transferase] lipoyllysine 2-oxidoreductase (decarboxylating, acceptor-2-methylpropanoylating) | H(+) + 4-methyl-2-oxopentanoate + Enzyme N6-(lipoyl)lysine ⇌ CO(2) + [Dihydrolipoyllysine-residue (2-methylpropanoyl)transferase] S-(3-methylbutanoyl)dihydrolipoyllysine | intracellular | 1.2.4.4 | MASE_09530 or MASE_09535 | -
MNXR595_i: 2-Oxoglutarate dehydrogenase complex | CoA + 2-oxoglutarate + NAD(+) ⇌ NADH(2-) + CO(2) + succinyl-CoA(5-) | intracellular | 1.2.1.52, 1.2.4.2, 1.8.1.4, 2.3.1.61 | MASE_09105 or MASE_09110 or MASE_14015 | -
MNXR48458_i: 2-oxoglutarate:[dihydrolipoyllysine-residue succinyltransferase]-lipoyllysine 2-oxidoreductase (decarboxylating, acceptor-succinylating) | 2 H(+) + 2-oxoglutarate + Enzyme N6-(lipoyl)lysine ⇌ CO(2) + [Dihydrolipoyllysine-residue succinyltransferase] S-succinyldihydrolipoyllysine | intracellular | 1.2.4.2 | MASE_09105 or MASE_09110 or MASE_14015 | -
MNXR5662_i: RXN-13158.c | NAD(+) + (2R,3S)-3-isopropylmalate(2-) ⇌ NADH(2-) + CO(2) + 4-methyl-2-oxopentanoate | intracellular | 1.1.1.85 | MASE_04100 | -
MNXR30608_i: citrate hydroxymutase | isocitrate(3-) ⇌ citrate | intracellular | 4.2.1.3 | MASE_01380 or MASE_03115 or MASE_03140 or MASE_14785 | -
MNXR6217_i: 3-isopropylmalate dehydratase | (2S)-2-isopropylmalate(2-) ⇌ (2R,3S)-3-isopropylmalate(2-) | intracellular | 4.2.1.33 | MASE_04085 | -
BIOMASS_REACTION | glycine + L-tyrosine zwitterion + L-aspartate(1-) + L-lysinium(1+) + L-threonine zwitterion + L-isoleucine zwitterion + L-leucine zwitterion + L-valine zwitterion + L-argininium(1+) + L-asparagine zwitterion + glutamate(1-) + L-glutamine zwitterion + L-proline + L-histidine zwitterion + L-alanine zwitterion + L-serine + L-cysteine zwitterion + L-methionine zwitterion + L-phenylalanine + L-tryptophan zwitterion + AMP + GMP(3-) + CMP + UMP(2-) + dAMP + dGMP(2-) + dCMP(2-) + dTMP + glycogen + ATP → ADP + phosphate + biomass | biomass | - | - | -
MNXR17319_i: R07465 | 2-iminoacetate + C15815 + L-tyrosine zwitterion ⇌ 4-methyl-5-(2-phosphonatooxyethyl)thiazole(2-) | intracellular | - | MASE_00450 | -
MNXR17318_i: R07464 | 4-methyl-5-(2-phosphonatooxyethyl)thiazole(2-) ⇌ C15815 + 1-deoxy-D-xylulose 5-phosphate(2-) + L-tyrosine zwitterion | intracellular | - | MASE_00450 or MASE_00445 | -